Glycerophospholipid metabolism in Eubacterium rectale ERR1204052 (part 1 of 2)
Subsystem of AGORA2 Eubacterium rectale ERR1204052, a genome-scale metabolic model of Eubacterium rectale ERR1204052, version 2.01. It holds 181 reactions and 23 genes.

reaction | equation | compartment | EC | gene rule | PMID
AIHDUDPMG: anteisoheptadecanoyl-UDP-glucosyltransferase (monoglucosyl) | 1,2-Dianteisoheptadecanoyl-sn-glycerol + UDPglucose <-> proton + Monoglucosyl-1,2 dianteisoheptadecanoylglycerol + UDP | cytosol | - | ERR1204052.contigs.RAST.CDS.3067 | -
AIHDUPDG: anteisoheptadecanoyl-UDP-glucosyltransferase (diglucosyl) | Monoglucosyl-1,2 dianteisoheptadecanoylglycerol + UDPglucose <-> Diglucosyl-1,2 dianteisoheptadecanoylglycerol + proton + UDP | cytosol | - | ERR1204052.contigs.RAST.CDS.3067 | -
AIHPDCOATA: 14-methyl-hexa-decanoyl-ACP[acyl-carrier-protein] transferase | 14-methyl-hexa-decanoyl-ACP + Coenzyme A <-> acyl carrier protein + fa12coa,Anteiso-C17:0 CoA Anteisoheptadecanoyl-CoA | cytosol | 2.3.1.180 | ERR1204052.contigs.RAST.CDS.655 | -
2MBCOATA: 2-methylbutanoyl-CoA[acyl-carrier-protein] transferase | 2-methylbutanoyl-CoA(4-) + acyl carrier protein <-> 2-methylbutanoyl-ACP,2-methylbutyryl-ACP + Coenzyme A | cytosol | 2.3.1.180 | ERR1204052.contigs.RAST.CDS.655 | -
AIPDCOATA: 12-methyl-tetra-decanoyl-ACP[acyl-carrier-protein] transferase | 12-methyl-tetra-decanoyl-ACP + Coenzyme A <-> acyl carrier protein + fa4coa,Anteiso-C15:0 CoA Anteisopentadecanoyl-CoA | cytosol | 2.3.1.180 | ERR1204052.contigs.RAST.CDS.655 | -
IBCOATA: 2-methylpropionyl-CoA[acyl-carrier-protein] transferase | acyl carrier protein + isobutyryl-CoA(4-) <-> 2-methylpropionyl-ACP,isobutyryl-ACP + Coenzyme A | cytosol | 2.3.1.180 | ERR1204052.contigs.RAST.CDS.655 | -
IHDCOATA: 14-methyl-pentadecanoyl-ACP[acyl-carrier-protein] transferase | 14-methyl-pentadecanoyl-ACP + Coenzyme A <-> acyl carrier protein + fa6coa,Iso-C16:0 CoA Isohexadecanoyl-CoA | cytosol | 2.3.1.180 | ERR1204052.contigs.RAST.CDS.655 | -
IHPDCOATA: 15-methyl-hexa-decanoyl-ACP[acyl-carrier-protein] transferase | 15-methyl-hexa-decanoyl-ACP + Coenzyme A <-> acyl carrier protein + fa11coa, Iso-C17:0 CoA Isoheptadecanoyl-CoA | cytosol | 2.3.1.180 | ERR1204052.contigs.RAST.CDS.655 | -
IPDCOATA: 13-methyl-tetra-decanoyl-ACP[acyl-carrier-protein] transferase | 13-methyl-tetra-decanoyl-ACP + Coenzyme A <-> acyl carrier protein + fa3coa,Iso-C15:0 CoA Isopentadecanoyl-CoA | cytosol | 2.3.1.180 | ERR1204052.contigs.RAST.CDS.655 | -
ITDCOATA: 12-methyl-tridecanoyl-ACP[acyl-carrier-protein] transferase | 12-methyl-tridecanoyl-ACP + Coenzyme A <-> acyl carrier protein + fa1coa,Iso-C14:0 CoA Isotetradecanoyl-CoA | cytosol | 2.3.1.180 | ERR1204052.contigs.RAST.CDS.655 | -
IVCOATA: 3-methylbutanoyl-CoA[acyl-carrier-protein] transferase | acyl carrier protein + Isovaleryl-CoA <-> 3-methylbutanoyl-ACP,isovaleryl-ACP + Coenzyme A | cytosol | 2.3.1.180 | ERR1204052.contigs.RAST.CDS.655 | -
PMTCOATA: hexadecanoyl-ACP[acyl-carrier-protein] transferase | Coenzyme A + Palmitoyl-ACP (n-C16:0ACP) <-> acyl carrier protein + Palmitoyl-CoA (n-C16:0CoA) | cytosol | 2.3.1.180 | ERR1204052.contigs.RAST.CDS.655 | -
STCOATA: stearyl-ACP[acyl-carrier-protein] transferase | Coenzyme A + Octadecanoyl-ACP (n-C18:0ACP) <-> acyl carrier protein + Stearoyl-CoA (n-C18:0CoA) | cytosol | 2.3.1.180 | ERR1204052.contigs.RAST.CDS.655 | -
TDCOATA: tetradecanoyl-ACP[acyl-carrier-protein] transferase | Coenzyme A + Myristoyl-ACP (n-C14:0ACP) <-> acyl carrier protein + Tetradecanoyl-CoA (n-C14:0CoA) | cytosol | 2.3.1.180 | ERR1204052.contigs.RAST.CDS.655 | -
ACOAAGPAT140: myristoyl-1-acylglycerol-3-phosphate O-acyltransferase | 1-tetradecanoyl-sn-glycerol 3-phosphate + Tetradecanoyl-CoA (n-C14:0CoA) -> Coenzyme A + 1,2-ditetradecanoyl-sn-glycerol 3-phosphate | cytosol | 2.3.1.51 | ERR1204052.contigs.RAST.CDS.3381 or ERR1204052.contigs.RAST.CDS.2953 | -
DASYN140: CDP-diacylglycerol synthetase (n-C14:0) | CTP + proton + 1,2-ditetradecanoyl-sn-glycerol 3-phosphate -> CDP-1,2-ditetradecanoylglycerol + Diphosphate | cytosol | 2.7.7.41 | ERR1204052.contigs.RAST.CDS.3318 | -
PGSA140: Phosphatidylglycerol synthase (n-C14:0) | CDP-1,2-ditetradecanoylglycerol + Glycerol 3-phosphate -> CMP + proton + Phosphatidylglycerophosphate (ditetradecanoyl, n-C14:0) | cytosol | 2.7.8.5 | ERR1204052.contigs.RAST.CDS.308 or ERR1204052.contigs.RAST.CDS.3409 or ERR1204052.contigs.RAST.CDS.1817 or ERR1204052.contigs.RAST.CDS.586 | -
PGPP140: phosphatidylglycerol phosphate phosphatase (n-C14:0) | Water + Phosphatidylglycerophosphate (ditetradecanoyl, n-C14:0) -> Phosphatidylglycerol (ditetradecanoyl, n-C14:0) + hydrogenphosphate | cytosol | 3.1.3.27 | ERR1204052.contigs.RAST.CDS.246 | -
CLPNS140: myristoyl-cardiolipin synthase | 2 Phosphatidylglycerol (ditetradecanoyl, n-C14:0) <-> cardiolipin (tetratetradecanoyl, n-C14:0) + Glycerol | cytosol | 2.7.8.- | ERR1204052.contigs.RAST.CDS.2998 or ERR1204052.contigs.RAST.CDS.585 or ERR1204052.contigs.RAST.CDS.195 | -
CLPNS160: palmitoyl-cardiolipin synthase | 2 Phosphatidylglycerol (dihexadecanoyl, n-C16:0) <-> cardiolipin (tetrahexadecanoyl, n-C16:0) + Glycerol | cytosol | 2.7.8.- | ERR1204052.contigs.RAST.CDS.2998 or ERR1204052.contigs.RAST.CDS.195 or ERR1204052.contigs.RAST.CDS.585 | -
CLPNS180: stearoyl-cardiolipin synthase | 2 Phosphatidylglycerol (dioctadecanoyl, n-C18:0) <-> cardiolipin (tetraoctadecanoyl, n-C18:0) + Glycerol | cytosol | 2.7.8.- | ERR1204052.contigs.RAST.CDS.2998 or ERR1204052.contigs.RAST.CDS.195 or ERR1204052.contigs.RAST.CDS.585 | -
CLPNSAI15: anteisopentadecanoyl-cardiolipin synthase | 2 Phosphatidylglycerol (12-methyl-tetradecanoyl, anteiso-C15) <-> cardiolipin (12-methyl-tetradecanoyl, anteiso-C15) + Glycerol | cytosol | 2.7.8.- | ERR1204052.contigs.RAST.CDS.2998 or ERR1204052.contigs.RAST.CDS.585 or ERR1204052.contigs.RAST.CDS.195 | -
CLPNSAI17: anteisoheptadecanoyl-cardiolipin synthase | 2 Phosphatidylglycerol (14-methyl-hexadecanoyl, anteiso-C17) <-> cardiolipin (14-methyl-hexadecanoyl, anteiso-C17) + Glycerol | cytosol | 2.7.8.- | ERR1204052.contigs.RAST.CDS.585 or ERR1204052.contigs.RAST.CDS.195 or ERR1204052.contigs.RAST.CDS.2998 | -
CLPNSI14: isotetradecanoyl-cardiolipin synthase | 2 Phosphatidylglycerol (12-methyltridecanoyl, iso-C14) <-> cardiolipin (12-methyl-tridecanoyl, iso-C14) + Glycerol | cytosol | 2.7.8.- | ERR1204052.contigs.RAST.CDS.585 or ERR1204052.contigs.RAST.CDS.195 or ERR1204052.contigs.RAST.CDS.2998 | -
CLPNSI15: isopentadecanoyl-cardiolipin synthase | 2 Phosphatidylglycerol (13-methyltetradecanoyl, iso-C15) <-> cardiolipin (13-methyl-tetradecanoyl, iso-C15) + Glycerol | cytosol | 2.7.8.- | ERR1204052.contigs.RAST.CDS.585 or ERR1204052.contigs.RAST.CDS.195 or ERR1204052.contigs.RAST.CDS.2998 | -
CLPNSI16: isohexadecanoyl-cardiolipin synthase | 2 Phosphatidylglycerol (14-methylpentadecanoyl, iso-C16) <-> cardiolipin (14-methyl-pentadecanoyl, iso-C16) + Glycerol | cytosol | 2.7.8.- | ERR1204052.contigs.RAST.CDS.2998 or ERR1204052.contigs.RAST.CDS.195 or ERR1204052.contigs.RAST.CDS.585 | -
CLPNSI17: isoheptadecanoyl-cardiolipin synthase | 2 Phosphatidylglycerol (15-methyl-hexadecanoyl, iso-C17) <-> cardiolipin (15-methyl-hexadecanoyl, iso-C17) + Glycerol | cytosol | 2.7.8.- | ERR1204052.contigs.RAST.CDS.2998 or ERR1204052.contigs.RAST.CDS.195 or ERR1204052.contigs.RAST.CDS.585 | -
GLYK: Glycerol Kinase | ATP + Glycerol -> ADP + Glycerol 3-phosphate + proton | cytosol | 2.7.1.30 | ERR1204052.contigs.RAST.CDS.1232 | -
G3PAT120: glycerol-3-phosphate acyltransferase (C12:0) | Dodecanoyl-ACP (n-C12:0ACP) + Glycerol 3-phosphate -> 1-acyl-sn-glycerol 3-phosphate(2-) + acyl carrier protein | cytosol | 2.3.1.15 | (ERR1204052.contigs.RAST.CDS.2514 or ERR1204052.contigs.RAST.CDS.3068) and ERR1204052.contigs.RAST.CDS.1973 | -
AGPAT120: 1-tetradecanoyl-sn-glycerol 3-phosphate O-acyltransferase (n-C12:0) | 1-acyl-sn-glycerol 3-phosphate(2-) + Dodecanoyl-ACP (n-C12:0ACP) -> acyl carrier protein + 1,2-didodecanoyl-sn-glycerol 3-phosphate | cytosol | 2.3.1.51 | ERR1204052.contigs.RAST.CDS.2953 or ERR1204052.contigs.RAST.CDS.3381 | -
DASYN120: CDP-diacylglycerol synthetase (n-C12:0) | CTP + proton + 1,2-didodecanoyl-sn-glycerol 3-phosphate -> CDP-1,2-didodecanoylglycerol + Diphosphate | cytosol | 2.7.7.41 | ERR1204052.contigs.RAST.CDS.3318 | -
PGSA120: Phosphatidylglycerol synthase (n-C12:0) | CDP-1,2-didodecanoylglycerol + Glycerol 3-phosphate -> CMP + proton + Phosphatidylglycerophosphate (didodecanoyl, n-C12:0) | cytosol | 2.7.8.5 | ERR1204052.contigs.RAST.CDS.586 or ERR1204052.contigs.RAST.CDS.1817 or ERR1204052.contigs.RAST.CDS.3409 or ERR1204052.contigs.RAST.CDS.308 | -
PGPP120: phosphatidylglycerol phosphate phosphatase (n-C14:0) | Water + Phosphatidylglycerophosphate (didodecanoyl, n-C12:0) -> Phosphatidylglycerol (didodecanoyl, n-C12:0) + hydrogenphosphate | cytosol | 3.1.3.27 | ERR1204052.contigs.RAST.CDS.246 | -
PSSA120: Phosphatidylserine syntase (n-C12:0) | CDP-1,2-didodecanoylglycerol + L-serine -> CMP + proton + phosphatidylserine (didodecanoyl, n-C12:0) | cytosol | 2.7.8.8 | ERR1204052.contigs.RAST.CDS.1252 | -
PSD120: Phosphatidylserine decarboxylase (n-C12:0) | proton + phosphatidylserine (didodecanoyl, n-C12:0) -> Carbon dioxide + phosphatidylethanolamine (didodecanoyl, n-C12:0) | cytosol | 4.1.1.65 | ERR1204052.contigs.RAST.CDS.1253 | -
LPLIPAL1A120: Lysophospholipase L1 (2-acylglycerophosphotidate, n-C12:0) | 1-acyl-sn-glycerol 3-phosphate(2-) + Water -> laurate + Glycerol 3-phosphate + proton | cytosol | 3.1.1.5 | ERR1204052.contigs.RAST.CDS.1185 | -
G3PAT140: glycerol-3-phosphate acyltransferase (C14:0) | Glycerol 3-phosphate + Myristoyl-ACP (n-C14:0ACP) -> 1-tetradecanoyl-sn-glycerol 3-phosphate + acyl carrier protein | cytosol | 2.3.1.15 | ERR1204052.contigs.RAST.CDS.1973 and (ERR1204052.contigs.RAST.CDS.3068 or ERR1204052.contigs.RAST.CDS.2514) | -
AGPAT140: 1-tetradecanoyl-sn-glycerol 3-phosphate O-acyltransferase (n-C14:0) | 1-tetradecanoyl-sn-glycerol 3-phosphate + Myristoyl-ACP (n-C14:0ACP) -> acyl carrier protein + 1,2-ditetradecanoyl-sn-glycerol 3-phosphate | cytosol | 2.3.1.51 | ERR1204052.contigs.RAST.CDS.2953 or ERR1204052.contigs.RAST.CDS.3381 | -
LPLIPAL1A140: Lysophospholipase L1 (2-acylglycerophosphotidate, n-C14:0) | 1-tetradecanoyl-sn-glycerol 3-phosphate + Water -> Glycerol 3-phosphate + proton + tetradecanoate (n-C14:0) | cytosol | 3.1.1.5 | ERR1204052.contigs.RAST.CDS.1185 | -
G3PAT141: glycerol-3-phosphate acyltransferase (C14:1) | Glycerol 3-phosphate + cis-tetradec-7-enoyl-[acyl-carrier protein] (n-C14:1) -> 1-tetradec-7-enoyl-sn-glycerol 3-phosphate + acyl carrier protein | cytosol | 2.3.1.15 | ERR1204052.contigs.RAST.CDS.1973 and (ERR1204052.contigs.RAST.CDS.3068 or ERR1204052.contigs.RAST.CDS.2514) | -
AGPAT141: 1-tetradec-7-enoyl-sn-glycerol 3-phosphate O-acyltransferase (n-C14:1) | 1-tetradec-7-enoyl-sn-glycerol 3-phosphate + cis-tetradec-7-enoyl-[acyl-carrier protein] (n-C14:1) -> acyl carrier protein + 1,2-ditetradec-7-enoyl-sn-glycerol 3-phosphate | cytosol | 2.3.1.51 | ERR1204052.contigs.RAST.CDS.2953 or ERR1204052.contigs.RAST.CDS.3381 | -
DASYN141: CDP-diacylglycerol synthetase (n-C14:1) | CTP + proton + 1,2-ditetradec-7-enoyl-sn-glycerol 3-phosphate -> CDP-1,2-ditetradec-7-enoylglycerol + Diphosphate | cytosol | 2.7.7.41 | ERR1204052.contigs.RAST.CDS.3318 | -
PGSA141: Phosphatidylglycerol synthase (n-C14:1) | CDP-1,2-ditetradec-7-enoylglycerol + Glycerol 3-phosphate -> CMP + proton + Phosphatidylglycerophosphate (ditetradec-7-enoyl, n-C14:1) | cytosol | 2.7.8.5 | ERR1204052.contigs.RAST.CDS.308 or ERR1204052.contigs.RAST.CDS.586 or ERR1204052.contigs.RAST.CDS.1817 or ERR1204052.contigs.RAST.CDS.3409 | -
PGPP141: phosphatidylglycerol phosphate phosphatase (n-C14:1) | Water + Phosphatidylglycerophosphate (ditetradec-7-enoyl, n-C14:1) -> Phosphatidylglycerol (ditetradec-7-enoyl, n-C14:1) + hydrogenphosphate | cytosol | 3.1.3.27 | ERR1204052.contigs.RAST.CDS.246 | -
PSSA141: Phosphatidylserine syntase (n-C14:1) | CDP-1,2-ditetradec-7-enoylglycerol + L-serine -> CMP + proton + phosphatidylserine (ditetradec-7-enoyl, n-C14:1) | cytosol | 2.7.8.8 | ERR1204052.contigs.RAST.CDS.1252 | -
PSD141: Phosphatidylserine decarboxylase (n-C14:1) | proton + phosphatidylserine (ditetradec-7-enoyl, n-C14:1) -> Carbon dioxide + phosphatidylethanolamine (ditetradec-7-enoyl, n-C14:1) | cytosol | 4.1.1.65 | ERR1204052.contigs.RAST.CDS.1253 | -
LPLIPAL1A141: Lysophospholipase L1 (2-acylglycerophosphotidate, n-C14:1) | 1-tetradec-7-enoyl-sn-glycerol 3-phosphate + Water -> Glycerol 3-phosphate + proton + tetradecenoate (n-C14:1) | cytosol | 3.1.1.5 | ERR1204052.contigs.RAST.CDS.1185 | -
G3PAT160: glycerol-3-phosphate acyltransferase (C16:0) | Glycerol 3-phosphate + Palmitoyl-ACP (n-C16:0ACP) -> 1-hexadecanoyl-sn-glycerol 3-phosphate + acyl carrier protein | cytosol | 2.3.1.15 | (ERR1204052.contigs.RAST.CDS.2514 or ERR1204052.contigs.RAST.CDS.3068) and ERR1204052.contigs.RAST.CDS.1973 | -
ACOAAGPAT160: palmitoyl-1-acylglycerol-3-phosphate O-acyltransferase | 1-hexadecanoyl-sn-glycerol 3-phosphate + Palmitoyl-CoA (n-C16:0CoA) -> Coenzyme A + 1,2-dihexadecanoyl-sn-glycerol 3-phosphate | cytosol | 2.3.1.51 | ERR1204052.contigs.RAST.CDS.2953 or ERR1204052.contigs.RAST.CDS.3381 | -
DASYN160: CDP-diacylglycerol synthetase (n-C16:0) | CTP + proton + 1,2-dihexadecanoyl-sn-glycerol 3-phosphate -> CDP-1,2-dihexadecanoylglycerol + Diphosphate | cytosol | 2.7.7.41 | ERR1204052.contigs.RAST.CDS.3318 | -
PGSA160: Phosphatidylglycerol synthase (n-C16:0) | CDP-1,2-dihexadecanoylglycerol + Glycerol 3-phosphate -> CMP + proton + Phosphatidylglycerophosphate (dihexadecanoyl, n-C16:0) | cytosol | 2.7.8.5 | ERR1204052.contigs.RAST.CDS.3409 or ERR1204052.contigs.RAST.CDS.1817 or ERR1204052.contigs.RAST.CDS.586 or ERR1204052.contigs.RAST.CDS.308 | -
PGPP160: phosphatidylglycerol phosphate phosphatase (n-C16:0) | Water + Phosphatidylglycerophosphate (dihexadecanoyl, n-C16:0) -> Phosphatidylglycerol (dihexadecanoyl, n-C16:0) + hydrogenphosphate | cytosol | 3.1.3.27 | ERR1204052.contigs.RAST.CDS.246 | -
PSSA160: Phosphatidylserine syntase (n-C16:0) | CDP-1,2-dihexadecanoylglycerol + L-serine -> CMP + proton + phosphatidylserine (dihexadecanoyl, n-C16:0) | cytosol | 2.7.8.8 | ERR1204052.contigs.RAST.CDS.1252 | -
PSD160: Phosphatidylserine decarboxylase (n-C16:0) | proton + phosphatidylserine (dihexadecanoyl, n-C16:0) -> Carbon dioxide + phosphatidylethanolamine (dihexadecanoyl, n-C16:0) | cytosol | 4.1.1.65 | ERR1204052.contigs.RAST.CDS.1253 | -
AGPAT160: 1-hexadecanoyl-sn-glycerol 3-phosphate O-acyltransferase (n-C16:0) | 1-hexadecanoyl-sn-glycerol 3-phosphate + Palmitoyl-ACP (n-C16:0ACP) -> acyl carrier protein + 1,2-dihexadecanoyl-sn-glycerol 3-phosphate | cytosol | 2.3.1.51 | ERR1204052.contigs.RAST.CDS.2953 or ERR1204052.contigs.RAST.CDS.3381 | -
LPLIPAL1A160: Lysophospholipase L1 (2-acylglycerophosphotidate, n-C16:0) | 1-hexadecanoyl-sn-glycerol 3-phosphate + Water -> Glycerol 3-phosphate + proton + Hexadecanoate (n-C16:0) | cytosol | 3.1.1.5 | ERR1204052.contigs.RAST.CDS.1185 | -
G3PAT161: glycerol-3-phosphate acyltransferase (C16:1) | Glycerol 3-phosphate + cis-hexadec-9-enoyl-[acyl-carrier protein] (n-C16:1) -> 1-hexadec-9-enoyl-sn-glycerol 3-phosphate + acyl carrier protein | cytosol | 2.3.1.15 | ERR1204052.contigs.RAST.CDS.1973 and (ERR1204052.contigs.RAST.CDS.2514 or ERR1204052.contigs.RAST.CDS.3068) | -
AGPAT161: 1-hexadec-7-enoyl-sn-glycerol 3-phosphate O-acyltransferase (n-C16:1) | 1-hexadec-9-enoyl-sn-glycerol 3-phosphate + cis-hexadec-9-enoyl-[acyl-carrier protein] (n-C16:1) -> acyl carrier protein + 1,2-dihexadec-9-enoyl-sn-glycerol 3-phosphate | cytosol | 2.3.1.51 | ERR1204052.contigs.RAST.CDS.2953 or ERR1204052.contigs.RAST.CDS.3381 | -
DASYN161: CDP-diacylglycerol synthetase (n-C16:1) | CTP + proton + 1,2-dihexadec-9-enoyl-sn-glycerol 3-phosphate -> CDP-1,2-dihexadec-9-enoylglycerol + Diphosphate | cytosol | 2.7.7.41 | ERR1204052.contigs.RAST.CDS.3318 | -
PGSA161: Phosphatidylglycerol synthase (n-C16:1) | CDP-1,2-dihexadec-9-enoylglycerol + Glycerol 3-phosphate -> CMP + proton + Phosphatidylglycerophosphate (dihexadec-9-enoyl, n-C16:1) | cytosol | 2.7.8.5 | ERR1204052.contigs.RAST.CDS.308 or ERR1204052.contigs.RAST.CDS.586 or ERR1204052.contigs.RAST.CDS.1817 or ERR1204052.contigs.RAST.CDS.3409 | -
PGPP161: phosphatidylglycerol phosphate phosphatase (n-C16:1) | Water + Phosphatidylglycerophosphate (dihexadec-9-enoyl, n-C16:1) -> Phosphatidylglycerol (dihexadec-9-enoyl, n-C16:1) + hydrogenphosphate | cytosol | 3.1.3.27 | ERR1204052.contigs.RAST.CDS.246 | -
PSSA161: Phosphatidylserine syntase (n-C16:1) | CDP-1,2-dihexadec-9-enoylglycerol + L-serine -> CMP + proton + phosphatidylserine (dihexadec-9-enoyl, n-C16:1) | cytosol | 2.7.8.8 | ERR1204052.contigs.RAST.CDS.1252 | -
PSD161: Phosphatidylserine decarboxylase (n-C16:1) | proton + phosphatidylserine (dihexadec-9-enoyl, n-C16:1) -> Carbon dioxide + phosphatidylethanolamine (dihexadec-9enoyl, n-C16:1) | cytosol | 4.1.1.65 | ERR1204052.contigs.RAST.CDS.1253 | -
LPLIPAL1A161: Lysophospholipase L1 (2-acylglycerophosphotidate, n-C16:1) | 1-hexadec-9-enoyl-sn-glycerol 3-phosphate + Water -> Glycerol 3-phosphate + proton + Hexadecenoate (n-C16:1) | cytosol | 3.1.1.5 | ERR1204052.contigs.RAST.CDS.1185 | -
G3PAT180: glycerol-3-phosphate acyltransferase (C18:0) | Glycerol 3-phosphate + Octadecanoyl-ACP (n-C18:0ACP) -> 1-octadecanoyl-sn-glycerol 3-phosphate + acyl carrier protein | cytosol | 2.3.1.15 | ERR1204052.contigs.RAST.CDS.1973 and (ERR1204052.contigs.RAST.CDS.2514 or ERR1204052.contigs.RAST.CDS.3068) | -
ACOAAGPAT180: stearoyl-1-acylglycerol-3-phosphate O-acyltransferase | 1-octadecanoyl-sn-glycerol 3-phosphate + Stearoyl-CoA (n-C18:0CoA) -> Coenzyme A + 1,2-dioctadecanoyl-sn-glycerol 3-phosphate | cytosol | 2.3.1.51 | ERR1204052.contigs.RAST.CDS.3381 or ERR1204052.contigs.RAST.CDS.2953 | -
DASYN180: CDP-diacylglycerol synthetase (n-C18:0) | CTP + proton + 1,2-dioctadecanoyl-sn-glycerol 3-phosphate -> CDP-1,2-dioctadecanoylglycerol + Diphosphate | cytosol | 2.7.7.41 | ERR1204052.contigs.RAST.CDS.3318 | -
PGSA180: Phosphatidylglycerol synthase (n-C18:0) | CDP-1,2-dioctadecanoylglycerol + Glycerol 3-phosphate -> CMP + proton + Phosphatidylglycerophosphate (dioctadecanoyl, n-C18:0) | cytosol | 2.7.8.5 | ERR1204052.contigs.RAST.CDS.586 or ERR1204052.contigs.RAST.CDS.3409 or ERR1204052.contigs.RAST.CDS.1817 or ERR1204052.contigs.RAST.CDS.308 | -
PGPP180: phosphatidylglycerol phosphate phosphatase (n-C18:0) | Water + Phosphatidylglycerophosphate (dioctadecanoyl, n-C18:0) -> Phosphatidylglycerol (dioctadecanoyl, n-C18:0) + hydrogenphosphate | cytosol | 3.1.3.27 | ERR1204052.contigs.RAST.CDS.246 | -
PSSA180: Phosphatidylserine syntase (n-C18:0) | CDP-1,2-dioctadecanoylglycerol + L-serine -> CMP + proton + phosphatidylserine (dioctadecanoyl, n-C18:0) | cytosol | 2.7.8.8 | ERR1204052.contigs.RAST.CDS.1252 | -
PSD180: Phosphatidylserine decarboxylase (n-C18:0) | proton + phosphatidylserine (dioctadecanoyl, n-C18:0) -> Carbon dioxide + phosphatidylethanolamine (dioctadecanoyl, n-C18:0) | cytosol | 4.1.1.65 | ERR1204052.contigs.RAST.CDS.1253 | -
AGPAT180: 1-octadecanoyl-sn-glycerol 3-phosphate O-acyltransferase (n-C18:0) | 1-octadecanoyl-sn-glycerol 3-phosphate + Octadecanoyl-ACP (n-C18:0ACP) -> acyl carrier protein + 1,2-dioctadecanoyl-sn-glycerol 3-phosphate | cytosol | 2.3.1.51 | ERR1204052.contigs.RAST.CDS.3381 or ERR1204052.contigs.RAST.CDS.2953 | -
LPLIPAL1A180: Lysophospholipase L1 (2-acylglycerophosphotidate, n-C18:0) | 1-octadecanoyl-sn-glycerol 3-phosphate + Water -> Glycerol 3-phosphate + proton + octadecanoate (n-C18:0) | cytosol | 3.1.1.5 | ERR1204052.contigs.RAST.CDS.1185 | -
G3PAT181: glycerol-3-phosphate acyltransferase (C18:1) | Glycerol 3-phosphate + cis-octadec-11-enoyl-[acyl-carrier protein] (n-C18:1) -> 1-octadec-11-enoyl-sn-glycerol 3-phosphate + acyl carrier protein | cytosol | 2.3.1.15 | (ERR1204052.contigs.RAST.CDS.2514 or ERR1204052.contigs.RAST.CDS.3068) and ERR1204052.contigs.RAST.CDS.1973 | -
AGPAT181: 1-octadec-7-enoyl-sn-glycerol 3-phosphate O-acyltransferase (n-C18:1) | 1-octadec-11-enoyl-sn-glycerol 3-phosphate + cis-octadec-11-enoyl-[acyl-carrier protein] (n-C18:1) -> acyl carrier protein + 1,2-dioctadec-11-enoyl-sn-glycerol 3-phosphate | cytosol | 2.3.1.51 | ERR1204052.contigs.RAST.CDS.2953 or ERR1204052.contigs.RAST.CDS.3381 | -
DASYN181: CDP-diacylglycerol synthetase (n-C18:1) | CTP + proton + 1,2-dioctadec-11-enoyl-sn-glycerol 3-phosphate -> CDP-1,2-dioctadec-11-enoylglycerol + Diphosphate | cytosol | 2.7.7.41 | ERR1204052.contigs.RAST.CDS.3318 | -
PGSA181: Phosphatidylglycerol synthase (n-C18:1) | CDP-1,2-dioctadec-11-enoylglycerol + Glycerol 3-phosphate -> CMP + proton + Phosphatidylglycerophosphate (dioctadec-11-enoyl, n-C18:1) | cytosol | 2.7.8.5 | ERR1204052.contigs.RAST.CDS.308 or ERR1204052.contigs.RAST.CDS.3409 or ERR1204052.contigs.RAST.CDS.1817 or ERR1204052.contigs.RAST.CDS.586 | -
PGPP181: phosphatidylglycerol phosphate phosphatase (n-C18:1) | Water + Phosphatidylglycerophosphate (dioctadec-11-enoyl, n-C18:1) -> Phosphatidylglycerol (dioctadec-11-enoyl, n-C18:1) + hydrogenphosphate | cytosol | 3.1.3.27 | ERR1204052.contigs.RAST.CDS.246 | -
PSSA181: Phosphatidylserine syntase (n-C18:1) | CDP-1,2-dioctadec-11-enoylglycerol + L-serine -> CMP + proton + phosphatidylserine (dioctadec-11-enoyl, n-C18:1) | cytosol | 2.7.8.8 | ERR1204052.contigs.RAST.CDS.1252 | -
PSD181: Phosphatidylserine decarboxylase (n-C18:1) | proton + phosphatidylserine (dioctadec-11-enoyl, n-C18:1) -> Carbon dioxide + phosphatidylethanolamine (dioctadec-11-enoyl, n-C18:1) | cytosol | 4.1.1.65 | ERR1204052.contigs.RAST.CDS.1253 | -
LPLIPAL1A181: Lysophospholipase L1 (2-acylglycerophosphotidate, n-C18:1) | 1-octadec-11-enoyl-sn-glycerol 3-phosphate + Water -> Glycerol 3-phosphate + proton + octadecenoate (n-C18:1) | cytosol | 3.1.1.5 | ERR1204052.contigs.RAST.CDS.1185 | -
G3PATAI15: anteisopentadecanoyl-glycerol-3-phosphate O-acyltransferase | fa4coa,Anteiso-C15:0 CoA Anteisopentadecanoyl-CoA + Glycerol 3-phosphate + proton -> 1-anteisopentadecanoyl-sn-glycerol 3-phosphate (12-methyl-tetradecanoyl, anteiso-C15) + Coenzyme A | cytosol | 2.3.1.15 | (ERR1204052.contigs.RAST.CDS.3068 or ERR1204052.contigs.RAST.CDS.2514) and ERR1204052.contigs.RAST.CDS.1973 | -
ACOAAGPATAI15: anteisopentadecanoyl-1-acylglycerol-3-phosphate O-acyltransferase | 1-anteisopentadecanoyl-sn-glycerol 3-phosphate (12-methyl-tetradecanoyl, anteiso-C15) + fa4coa,Anteiso-C15:0 CoA Anteisopentadecanoyl-CoA -> Coenzyme A + proton + 1,2-dianteisopentadecanoyl-sn-glycerol 3-phosphate (12-methyl-tetradecanoyl, anteiso-C15) | cytosol | 2.3.1.51 | ERR1204052.contigs.RAST.CDS.2953 or ERR1204052.contigs.RAST.CDS.3381 | -
DASYNAI15: anteisopentadecanoyl-phosphatidate cytidylyltransferase | CTP + proton + 1,2-dianteisopentadecanoyl-sn-glycerol 3-phosphate (12-methyl-tetradecanoyl, anteiso-C15) -> CDP-1,2-dianteisopentadecanoylglycerol (12-methyl-tetradecanoyl, anteiso-C15) + Diphosphate | cytosol | 2.7.7.41 | ERR1204052.contigs.RAST.CDS.3318 | -
PGSAAI15: anteisopentadecanoyl-CDPdiacylglycerolsn-glycerol-3-phosphate 3-phosphatidyltransferase | CDP-1,2-dianteisopentadecanoylglycerol (12-methyl-tetradecanoyl, anteiso-C15) + Glycerol 3-phosphate -> CMP + proton + Phosphatidylglycerophosphate (12-methyl-tetradecanoyl, anteiso-C15) | cytosol | 2.7.8.5 | ERR1204052.contigs.RAST.CDS.308 or ERR1204052.contigs.RAST.CDS.586 or ERR1204052.contigs.RAST.CDS.3409 or ERR1204052.contigs.RAST.CDS.1817 | -
PGPPAI15: anteisopentadecanoyl-Phosphatidylglycerophosphate phosphohydrolase | Water + Phosphatidylglycerophosphate (12-methyl-tetradecanoyl, anteiso-C15) -> Phosphatidylglycerol (12-methyl-tetradecanoyl, anteiso-C15) + hydrogenphosphate | cytosol | 3.1.3.27 | ERR1204052.contigs.RAST.CDS.246 | -
PSSAAI15: anteisopentadecanoyl-CDPdiacylglycerol-serine O-phosphatidyltransferase | CDP-1,2-dianteisopentadecanoylglycerol (12-methyl-tetradecanoyl, anteiso-C15) + L-serine -> CMP + proton + Phosphatidylserine (12-methyl-tetradecanoyl, anteiso-C15) | cytosol | 2.7.8.8 | ERR1204052.contigs.RAST.CDS.1252 | -
PSDAI15: anteisopentadecanoyl-phosphatidylserine decarboxylase | proton + Phosphatidylserine (12-methyl-tetradecanoyl, anteiso-C15) -> Carbon dioxide + Phosphatidylethanolamine (12-methyl-tetradecanoyl, anteiso-C15) | cytosol | 4.1.1.65 | ERR1204052.contigs.RAST.CDS.1253 | -
G3PATAI17: anteisoheptadecanoyl-glycerol-3-phosphate O-acyltransferase | fa12coa,Anteiso-C17:0 CoA Anteisoheptadecanoyl-CoA + Glycerol 3-phosphate -> 1-anteisoheptadecanoyl-sn-glycerol 3-phosphate (14-methyl-hexadecanoyl, anteiso-C17) + Coenzyme A | cytosol | 2.3.1.15 | ERR1204052.contigs.RAST.CDS.1973 and (ERR1204052.contigs.RAST.CDS.3068 or ERR1204052.contigs.RAST.CDS.2514) | -
ACOAAGPATAI17: anteisoheptadecanoyl-1-acylglycerol-3-phosphate O-acyltransferase | 1-anteisoheptadecanoyl-sn-glycerol 3-phosphate (14-methyl-hexadecanoyl, anteiso-C17) + fa12coa,Anteiso-C17:0 CoA Anteisoheptadecanoyl-CoA -> Coenzyme A + 1,2-dianteisoheptadecanoyl-sn-glycerol 3-phosphate (14-methyl-hexadecanoyl, anteiso-C17) | cytosol | 2.3.1.51 | ERR1204052.contigs.RAST.CDS.3381 or ERR1204052.contigs.RAST.CDS.2953 | -
DASYNAI17: anteisoheptadecanoyl-phosphatidate cytidylyltransferase | CTP + proton + 1,2-dianteisoheptadecanoyl-sn-glycerol 3-phosphate (14-methyl-hexadecanoyl, anteiso-C17) -> CDP-1,2-dianteisoheptadecanoylglycerol (14-methyl-hexadecanoyl, anteiso-C17) + Diphosphate | cytosol | 2.7.7.41 | ERR1204052.contigs.RAST.CDS.3318 | -